Pathway: Glycine, serine and threonine metabolism - Afipia carboxidovorans OM5 (Goettingen)
KEGG pathway ocg00260
Organism: Afipia carboxidovorans OM5 (Goettingen) (Prokaryotes > Bacteria > Alphaproteobacteria > Afipia)
The steps and any description are KEGG's general ones. This genome's genes are matched to them by orthology.
Class: Metabolism > Amino acid metabolism

[Threonine biosynthesis, aspartate => homoserine => threonine (module M00018, complete in this genome)]
Step 1: L-Aspartate => 4-Phospho-L-aspartate. ATP + L-Aspartate <=> ADP + 4-Phospho-L-aspartate (R00480, EC 2.7.2.4). Catalysed by aspartate kinase: OCA5_c04150.
Step 2: 4-Phospho-L-aspartate => L-Aspartate 4-semialdehyde. L-Aspartate 4-semialdehyde + Orthophosphate + NADP+ <=> 4-Phospho-L-aspartate + NADPH + H+ (R02291, EC 1.2.1.11). Catalysed by aspartate-semialdehyde dehydrogenase: asd (OCA5_c02410).
Step 3: L-Aspartate 4-semialdehyde <=> L-Homoserine. L-Homoserine + NAD+ <=> L-Aspartate 4-semialdehyde + NADH + H+ (R01773, EC 1.1.1.3). Catalysed by homoserine dehydrogenase: hom (OCA5_c20100). Alternatively: L-Homoserine + NADP+ <=> L-Aspartate 4-semialdehyde + NADPH + H+ (R01775, EC 1.1.1.3). Catalysed by homoserine dehydrogenase: hom.
Step 4: L-Homoserine => O-Phospho-L-homoserine. ATP + L-Homoserine <=> ADP + O-Phospho-L-homoserine (R01771, EC 2.7.1.39). Catalysed by homoserine kinase type II: thrB (OCA5_c07880).
Step 5: O-Phospho-L-homoserine => L-Threonine. O-Phospho-L-homoserine + H2O <=> L-Threonine + Orthophosphate (R01466, EC 4.2.3.1). Catalysed by threonine synthase: thrC (OCA5_c32570).

[Serine biosynthesis, glycerate-3P => serine (module M00020, complete in this genome)]
Step 1: 3-Phospho-D-glycerate <=> 3-Phosphonooxypyruvate. 3-Phospho-D-glycerate + NAD+ <=> 3-Phosphonooxypyruvate + NADH + H+ (R01513, EC 1.1.1.95). Catalysed by D-3-phosphoglycerate dehydrogenase / 2-oxoglutarate reductase: serA2 (OCA5_c09490).
Step 2: 3-Phosphonooxypyruvate <=> O-Phospho-L-serine. O-Phospho-L-serine + 2-Oxoglutarate <=> 3-Phosphonooxypyruvate + L-Glutamate (R04173, EC 2.6.1.52). Catalysed by phosphoserine aminotransferase: serC (OCA5_c09480).
Step 3: O-Phospho-L-serine => L-Serine. O-Phospho-L-serine + H2O <=> L-Serine + Orthophosphate (R00582, EC 3.1.3.3). Catalysed by phosphoserine phosphatase: serB (OCA5_c26900).

[Glycine cleavage system (module M00621, complete in this genome)]
Step 1: Glycine + Lipoylprotein <=> [Protein]-S8-aminomethyldihydrolipoyllysine + CO2 (R03425, EC 1.4.4.2). Catalysed by glycine cleavage system P protein (glycine dehydrogenase): gcvP (OCA5_c25510).
Step 2: [Protein]-S8-aminomethyldihydrolipoyllysine + Tetrahydrofolate <=> Dihydrolipoylprotein + 5,10-Methylenetetrahydrofolate + Ammonia (R04125, EC 2.1.2.10). Catalysed by glycine cleavage system T protein (aminomethyltransferase): gcvT (OCA5_c25490).
Step 3: Dihydrolipoylprotein => Lipoylprotein. Dihydrolipoylprotein + NAD+ <=> Lipoylprotein + NADH + H+ (R03815, EC 1.8.1.4). Catalysed by dihydrolipoyl dehydrogenase: lpd1 (OCA5_c17520), lpd2 (OCA5_c33590).
Step 4: From the substrate of step 2: Glycine + Tetrahydrofolate => Ammonia + 5,10-Methylenetetrahydrofolate. Glycine + Tetrahydrofolate + NAD+ <=> 5,10-Methylenetetrahydrofolate + Ammonia + CO2 + NADH + H+ (R01221, EC 1.4.1.27). Catalysed by glycine cleavage system P protein (glycine dehydrogenase): gcvP; dihydrolipoyl dehydrogenase: lpd1, lpd2; glycine cleavage system T protein (aminomethyltransferase): gcvT; glycine cleavage system H protein: gcvH (OCA5_c25500).

[Further reactions]
  Glycine <=> L-Serine. 5,10-Methylenetetrahydrofolate + Glycine + H2O <=> Tetrahydrofolate + L-Serine (R00945, EC 2.1.2.1). Catalysed by glycine hydroxymethyltransferase: glyA (OCA5_c21580).
  L-Serine => Pyruvate. L-Serine <=> Pyruvate + Ammonia (R00220, EC 4.3.1.19). Catalysed by threonine dehydratase: OCA5_c26290.
  Aminoacetone => Methylglyoxal. Aminoacetone + H2O + Oxygen <=> Methylglyoxal + Ammonia + Hydrogen peroxide (R02529, EC 1.4.3.4). Catalysed by monoamine oxidase: OCA5_c02180.
  Glycine <=> Glyoxylate. Glycine + 2-Oxoglutarate <=> Glyoxylate + L-Glutamate (R00372, EC 2.6.1.44). Catalysed by alanine-glyoxylate transaminase / serine-glyoxylate transaminase / serine-pyruvate transaminase: sgaA1 (OCA5_c13760), sgaA2 (OCA5_c13780).
  Glycine => 5-Aminolevulinate. Succinyl-CoA + Glycine <=> 5-Aminolevulinate + CoA + CO2 (R00830, EC 2.3.1.37). Catalysed by 5-aminolevulinate synthase: hemA (OCA5_c32440).
  L-Threonine => 2-Oxobutanoate. L-Threonine <=> 2-Oxobutanoate + Ammonia (R00996, EC 4.3.1.19). Catalysed by threonine dehydratase: OCA5_c26290.
  L-Serine <=> Hydroxypyruvate. L-Serine + Pyruvate <=> Hydroxypyruvate + L-Alanine (R00585, EC 2.6.1.51). Catalysed by alanine-glyoxylate transaminase / serine-glyoxylate transaminase / serine-pyruvate transaminase: sgaA1, sgaA2.
  L-Serine <=> Glycine. L-Serine + Glyoxylate <=> Hydroxypyruvate + Glycine (R00588, EC 2.6.1.45). Catalysed by alanine-glyoxylate transaminase / serine-glyoxylate transaminase / serine-pyruvate transaminase: sgaA1, sgaA2.
  L-Serine => Phosphatidylserine. CDP-diacylglycerol + L-Serine <=> CMP + Phosphatidylserine (R01800, EC 2.7.8.8). Catalysed by CDP-diacylglycerol---serine O-phosphatidyltransferase: pssA (OCA5_c15470).
  L-Serine => L-Tryptophan. L-Serine + Indoleglycerol phosphate <=> L-Tryptophan + D-Glyceraldehyde 3-phosphate + H2O (R02722, EC 4.2.1.20). Catalysed by tryptophan synthase alpha chain: trpA (OCA5_c00560); tryptophan synthase beta chain: trpB (OCA5_c00570).
  D-Glycerate => 2-Phospho-D-glycerate. D-Glycerate + ATP <=> 2-Phospho-D-glycerate + ADP (R08572, EC 2.7.1.165). Catalysed by glycerate 2-kinase: ttuD (OCA5_c06890).
  2-Phospho-D-glycerate <=> 3-Phospho-D-glycerate (R01518, EC 5.4.2.11). Catalysed by 2,3-bisphosphoglycerate-dependent phosphoglycerate mutase: gpmA (OCA5_c01080).

[Modules complete in this genome]
  Serine biosynthesis, glycerate-3P => serine (M00020)
  Threonine biosynthesis, aspartate => homoserine => threonine (M00018)
  Glycine cleavage system (M00621)
